A KEGG organism pathway
Organism: Shewanella sp. JNE2 (Prokaryotes > Bacteria > other Gammaproteobacteria > Shewanella)
The steps and any description are KEGG's general ones. This genome's genes are matched to them by orthology.

Reaction sequence 1
1. 5-Phospho-alpha-D-ribose 1-diphosphate + L-Glutamine => 5-Phosphoribosylamine. 5-Phosphoribosylamine + Diphosphate + L-Glutamate <=> L-Glutamine + 5-Phospho-alpha-D-ribose 1-diphosphate + H2O (R01072, EC 2.4.2.14). Catalysed by amidophosphoribosyltransferase: purF (MZ182_12245).
2. 5-Phosphoribosylamine => 5'-Phosphoribosylglycinamide. ATP + 5-Phosphoribosylamine + Glycine <=> ADP + Orthophosphate + 5'-Phosphoribosylglycinamide (R04144, EC 6.3.4.13). Catalysed by phosphoribosylamine---glycine ligase: purD (MZ182_18045).
3. 5'-Phosphoribosylglycinamide => 5'-Phosphoribosyl-N-formylglycinamide. 10-Formyltetrahydrofolate + 5'-Phosphoribosylglycinamide <=> Tetrahydrofolate + 5'-Phosphoribosyl-N-formylglycinamide (R04325, EC 2.1.2.2). Catalysed by phosphoribosylglycinamide formyltransferase 1: purN (MZ182_07845). Alternatively: Formate + ATP + 5'-Phosphoribosylglycinamide <=> ADP + Orthophosphate + 5'-Phosphoribosyl-N-formylglycinamide (R06974, EC 6.3.1.21). Catalysed by phosphoribosylglycinamide formyltransferase 2: purT (MZ182_04715).
4. 5'-Phosphoribosyl-N-formylglycinamide => 2-(Formamido)-N1-(5'-phosphoribosyl)acetamidine. ATP + 5'-Phosphoribosyl-N-formylglycinamide + L-Glutamine + H2O <=> ADP + Orthophosphate + 2-(Formamido)-N1-(5'-phosphoribosyl)acetamidine + L-Glutamate (R04463, EC 6.3.5.3). Catalysed by phosphoribosylformylglycinamidine synthase: purL (MZ182_13880).
5. 2-(Formamido)-N1-(5'-phosphoribosyl)acetamidine => Aminoimidazole ribotide. ATP + 2-(Formamido)-N1-(5'-phosphoribosyl)acetamidine <=> ADP + Orthophosphate + Aminoimidazole ribotide (R04208, EC 6.3.3.1). Catalysed by phosphoribosylformylglycinamidine cyclo-ligase: purM (MZ182_07850).
6. Aminoimidazole ribotide => 5-Carboxyamino-1-(5-phospho-D-ribosyl)imidazole. ATP + Aminoimidazole ribotide + HCO3- <=> ADP + Orthophosphate + 5-Carboxyamino-1-(5-phospho-D-ribosyl)imidazole (R07404, EC 6.3.4.18). Catalysed by 5-(carboxyamino)imidazole ribonucleotide synthase: purK (MZ182_04945).
7. 5-Carboxyamino-1-(5-phospho-D-ribosyl)imidazole <=> 1-(5-Phospho-D-ribosyl)-5-amino-4-imidazolecarboxylate (R07405, EC 5.4.99.18). Catalysed by 5-(carboxyamino)imidazole ribonucleotide mutase: purE (MZ182_04950).
8. 1-(5-Phospho-D-ribosyl)-5-amino-4-imidazolecarboxylate <=> 1-(5'-Phosphoribosyl)-5-amino-4-(N-succinocarboxamide)-imidazole. ATP + 1-(5-Phospho-D-ribosyl)-5-amino-4-imidazolecarboxylate + L-Aspartate <=> ADP + Orthophosphate + 1-(5'-Phosphoribosyl)-5-amino-4-(N-succinocarboxamide)-imidazole (R04591, EC 6.3.2.6). Catalysed by phosphoribosylaminoimidazole-succinocarboxamide synthase: MZ182_02715.
9. 1-(5'-Phosphoribosyl)-5-amino-4-(N-succinocarboxamide)-imidazole <=> 1-(5'-Phosphoribosyl)-5-amino-4-imidazolecarboxamide. 1-(5'-Phosphoribosyl)-5-amino-4-(N-succinocarboxamide)-imidazole <=> Fumarate + 1-(5'-Phosphoribosyl)-5-amino-4-imidazolecarboxamide (R04559, EC 4.3.2.2). Catalysed by adenylosuccinate lyase: purB (MZ182_11205).
10. 1-(5'-Phosphoribosyl)-5-amino-4-imidazolecarboxamide => 1-(5'-Phosphoribosyl)-5-formamido-4-imidazolecarboxamide. 10-Formyltetrahydrofolate + 1-(5'-Phosphoribosyl)-5-amino-4-imidazolecarboxamide <=> Tetrahydrofolate + 1-(5'-Phosphoribosyl)-5-formamido-4-imidazolecarboxamide (R04560, EC 2.1.2.3). Catalysed by phosphoribosylaminoimidazolecarboxamide formyltransferase / IMP cyclohydrolase: purH (MZ182_18040).
11. 1-(5'-Phosphoribosyl)-5-formamido-4-imidazolecarboxamide <=> IMP. IMP + H2O <=> 1-(5'-Phosphoribosyl)-5-formamido-4-imidazolecarboxamide (R01127, EC 3.5.4.10). Catalysed by phosphoribosylaminoimidazolecarboxamide formyltransferase / IMP cyclohydrolase: purH.

Reaction sequence 2
1. IMP => Xanthosine 5'-phosphate. IMP + NAD+ + H2O <=> Xanthosine 5'-phosphate + NADH + H+ (R01130, EC 1.1.1.205). Catalysed by IMP dehydrogenase: guaB (MZ182_13905).
2. Xanthosine 5'-phosphate => GMP. ATP + Xanthosine 5'-phosphate + Ammonia <=> AMP + Diphosphate + GMP (R01230, EC 6.3.5.2). Catalysed by GMP synthase (glutamine-hydrolysing): guaA (MZ182_13900), MZ182_16140. Alternatively: ATP + Xanthosine 5'-phosphate + L-Glutamine + H2O <=> AMP + Diphosphate + GMP + L-Glutamate (R01231, EC 6.3.5.2). Catalysed by GMP synthase (glutamine-hydrolysing): guaA, MZ182_16140.
3. GMP <=> GDP. ATP + GMP <=> ADP + GDP (R00332, EC 2.7.4.8). Catalysed by guanylate kinase: gmk (MZ182_18850).
4. GDP <=> GTP. ATP + GDP <=> ADP + GTP (R00330, EC 2.7.4.6). Catalysed by nucleoside-diphosphate kinase: ndk (MZ182_10720).

Reaction sequence 3
1. IMP => N6-(1,2-Dicarboxyethyl)-AMP. GTP + IMP + L-Aspartate <=> GDP + Orthophosphate + N6-(1,2-Dicarboxyethyl)-AMP (R01135, EC 6.3.4.4). Catalysed by adenylosuccinate synthase: MZ182_03380, MZ182_14685.
2. N6-(1,2-Dicarboxyethyl)-AMP => AMP. N6-(1,2-Dicarboxyethyl)-AMP <=> Fumarate + AMP (R01083, EC 4.3.2.2). Catalysed by adenylosuccinate lyase: purB.
3. AMP <=> ADP. ATP + AMP <=> 2 ADP (R00127, EC 2.7.4.3). Catalysed by adenylate kinase: adk (MZ182_11530).
4. ADP <=> ATP. ATP + NDP <=> ADP + Nucleoside triphosphate (R00331, EC 2.7.4.6). Catalysed by nucleoside-diphosphate kinase: ndk.

Reaction sequence 4
1. ADP => dADP. dADP + Thioredoxin disulfide + H2O <=> Thioredoxin + ADP (R02017, EC 1.17.4.1). Catalysed by ribonucleoside-diphosphate reductase alpha chain: nrdA (MZ182_10385); ribonucleoside-diphosphate reductase beta chain: nrdB (MZ182_10390).
2. dADP <=> dATP. ATP + dADP <=> ADP + dATP (R01137, EC 2.7.4.6). Catalysed by nucleoside-diphosphate kinase: ndk.
3. New starting compound: GDP => dGDP. dGDP + Thioredoxin disulfide + H2O <=> GDP + Thioredoxin (R02019, EC 1.17.4.1). Catalysed by ribonucleoside-diphosphate reductase alpha chain: nrdA; ribonucleoside-diphosphate reductase beta chain: nrdB.
4. dGDP <=> dGTP. ATP + dGDP <=> ADP + dGTP (R01857, EC 2.7.4.6). Catalysed by nucleoside-diphosphate kinase: ndk.
5. New starting compound: CDP => dCDP. dCDP + Thioredoxin disulfide + H2O <=> Thioredoxin + CDP (R02024, EC 1.17.4.1). Catalysed by ribonucleoside-diphosphate reductase alpha chain: nrdA; ribonucleoside-diphosphate reductase beta chain: nrdB.
6. dCDP => dCTP. ATP + dCDP <=> ADP + dCTP (R02326, EC 2.7.4.6). Catalysed by nucleoside-diphosphate kinase: ndk.
7. New starting compound: UDP => dUDP. dUDP + Thioredoxin disulfide + H2O <=> Thioredoxin + UDP (R02018, EC 1.17.4.1). Catalysed by ribonucleoside-diphosphate reductase alpha chain: nrdA; ribonucleoside-diphosphate reductase beta chain: nrdB.
8. dUDP => dUTP. ATP + dUDP <=> ADP + dUTP (R02331, EC 2.7.4.6). Catalysed by nucleoside-diphosphate kinase: ndk.

Reaction sequence 5 (genes listed for only part of it)
1. AMP => IMP. Reaction R00181. No gene is listed for this step.
2. IMP => Inosine. IMP + H2O <=> Inosine + Orthophosphate (R01126, EC 3.1.3.5, 3.1.3.-). Catalysed by 5'-nucleotidase: MZ182_13960; 5'-nucleotidase: MZ182_07840; 5'/3'-nucleotidase: surE (MZ182_14475); 5'-nucleotidase / UDP-sugar diphosphatase: ushA (MZ182_11595); GMP/IMP 5'-nucleotidase: yrfG (MZ182_02040).
3. From the substrate of step 1: AMP => Adenosine. AMP + H2O <=> Adenosine + Orthophosphate (R00183, EC 3.1.3.5). Catalysed by 5'-nucleotidase: MZ182_13960; 5'-nucleotidase: MZ182_07840; 5'/3'-nucleotidase: surE; 5'-nucleotidase / UDP-sugar diphosphatase: ushA.
4. Adenosine => Inosine. Adenosine + H2O <=> Inosine + Ammonia (R01560, EC 3.5.4.4). Catalysed by adenosine deaminase: add (MZ182_00205); purine-nucleoside/S-methyl-5'-thioadenosine phosphorylase / adenosine deaminase: pgeF (MZ182_04840).
5. Inosine <=> Hypoxanthine. Inosine + Orthophosphate <=> Hypoxanthine + alpha-D-Ribose 1-phosphate (R01863, EC 2.4.2.1). Catalysed by purine-nucleoside phosphorylase: deoD (MZ182_08245), deoD (MZ182_14800); purine-nucleoside/S-methyl-5'-thioadenosine phosphorylase / adenosine deaminase: pgeF; purine/pyrimidine-nucleoside phosphorylase: MZ182_01170.
6. Hypoxanthine => Xanthine. Reaction R01768 or R01769. No gene is listed for this step.
7. Xanthine => Urate. Reaction R02103 or R02107. No gene is listed for this step.

Reaction sequence 6 (genes listed for only part of it)
1. GMP => Guanosine. GMP + H2O <=> Guanosine + Orthophosphate (R01227, EC 3.1.3.5, 3.1.3.-). Catalysed by 5'-nucleotidase: MZ182_13960; 5'-nucleotidase: MZ182_07840; 5'/3'-nucleotidase: surE; 5'-nucleotidase / UDP-sugar diphosphatase: ushA; GMP/IMP 5'-nucleotidase: yrfG.
2. Guanosine <=> Guanine. Guanosine + Orthophosphate <=> Guanine + alpha-D-Ribose 1-phosphate (R02147, EC 2.4.2.1). Catalysed by purine-nucleoside phosphorylase: deoD; purine-nucleoside/S-methyl-5'-thioadenosine phosphorylase / adenosine deaminase: pgeF; purine/pyrimidine-nucleoside phosphorylase: MZ182_01170.
3. Guanine => Xanthine. Reaction R01676. No gene is listed for this step.
4. Xanthine => Urate. Reaction R02103 or R02107. No gene is listed for this step.

Further reactions
- D-Ribose 5-phosphate => 5-Phospho-alpha-D-ribose 1-diphosphate. ATP + D-Ribose 5-phosphate <=> AMP + 5-Phospho-alpha-D-ribose 1-diphosphate (R01049, EC 2.7.6.1). Catalysed by ribose-phosphate pyrophosphokinase: MZ182_03635, prs (MZ182_11675).
- 1-(5'-Phosphoribosyl)-5-amino-4-imidazolecarboxamide <=> 5-Amino-4-imidazolecarboxyamide. 1-(5'-Phosphoribosyl)-5-amino-4-imidazolecarboxamide + Diphosphate <=> 5-Amino-4-imidazolecarboxyamide + 5-Phospho-alpha-D-ribose 1-diphosphate (R04378, EC 2.4.2.7). Catalysed by adenine phosphoribosyltransferase: apt (MZ182_11560).
- AMP => Adenine. AMP + H2O <=> Adenine + D-Ribose 5-phosphate (R00182, EC 3.2.2.4). Catalysed by pyrimidine/purine-5'-nucleotide nucleosidase: ppnN (MZ182_06155).
- Hypoxanthine => IMP. IMP + Diphosphate <=> Hypoxanthine + 5-Phospho-alpha-D-ribose 1-diphosphate (R01132, EC 2.4.2.8). Catalysed by hypoxanthine phosphoribosyltransferase: hpt (MZ182_03795).
- Adenine <=> Deoxyadenosine. Deoxyadenosine + Orthophosphate <=> Adenine + 2-Deoxy-D-ribose 1-phosphate (R02557, EC 2.4.2.1). Catalysed by purine-nucleoside phosphorylase: deoD.
- dAMP <=> dADP. ATP + dAMP <=> ADP + dADP (R01547, EC 2.7.4.3). Catalysed by adenylate kinase: adk.
- dAMP <=> Deoxyadenosine. dAMP + H2O <=> Deoxyadenosine + Orthophosphate (R02088, EC 3.1.3.5, 3.1.3.89). Catalysed by 5'-nucleotidase: MZ182_13960; 5'-nucleotidase: MZ182_07840; 5'/3'-nucleotidase: surE; 5'-deoxynucleotidase: yfbR (MZ182_09500); 5'-nucleotidase / UDP-sugar diphosphatase: ushA.
- Deoxyadenosine => Deoxyinosine. Deoxyadenosine + H2O <=> Deoxyinosine + Ammonia (R02556, EC 3.5.4.4). Catalysed by adenosine deaminase: add.
- Deoxyinosine <=> Hypoxanthine. Deoxyinosine + Orthophosphate <=> Hypoxanthine + 2-Deoxy-D-ribose 1-phosphate (R02748, EC 2.4.2.1). Catalysed by purine-nucleoside phosphorylase: deoD.
- AMP <=> Adenine. AMP + Diphosphate <=> Adenine + 5-Phospho-alpha-D-ribose 1-diphosphate (R00190, EC 2.4.2.7). Catalysed by adenine phosphoribosyltransferase: apt.
- Inosine <=> IMP. ATP + Inosine <=> ADP + IMP (R01131, EC 2.7.1.73). Catalysed by inosine kinase: MZ182_11520.
- Adenosine <=> Adenine. Adenosine + Orthophosphate <=> Adenine + alpha-D-Ribose 1-phosphate (R01561, EC 2.4.2.1). Catalysed by purine-nucleoside phosphorylase: deoD; purine-nucleoside/S-methyl-5'-thioadenosine phosphorylase / adenosine deaminase: pgeF; purine/pyrimidine-nucleoside phosphorylase: MZ182_01170.
- Xanthine => Xanthosine 5'-phosphate. Xanthosine 5'-phosphate + Diphosphate <=> Xanthine + 5-Phospho-alpha-D-ribose 1-diphosphate (R02142, EC 2.4.2.8). Catalysed by hypoxanthine phosphoribosyltransferase: hpt.
- Xanthosine 5'-phosphate => Xanthosine. Xanthosine 5'-phosphate + H2O <=> Xanthosine + Orthophosphate (R02719, EC 3.1.3.5). Catalysed by 5'-nucleotidase: MZ182_13960; 5'-nucleotidase: MZ182_07840; 5'/3'-nucleotidase: surE; 5'-nucleotidase / UDP-sugar diphosphatase: ushA.
- Xanthosine <=> Xanthine. Xanthosine + Orthophosphate <=> Xanthine + alpha-D-Ribose 1-phosphate (R02297, EC 2.4.2.1). Catalysed by purine-nucleoside phosphorylase: deoD; purine/pyrimidine-nucleoside phosphorylase: MZ182_01170.
- P1,P4-Bis(5'-adenosyl)tetraphosphate => ADP. P1,P4-Bis(5'-adenosyl)tetraphosphate + H2O <=> 2 ADP (R00125, EC 3.6.1.41). Catalysed by bis(5'-nucleosyl)-tetraphosphatase (symmetrical): MZ182_04625.
- ATP => AMP. ATP + H2O <=> AMP + Diphosphate (R00087, EC 3.6.1.9). Catalysed by nucleoside triphosphate diphosphatase: mazG (MZ182_14510).
- ATP => 3',5'-Cyclic AMP. ATP <=> 3',5'-Cyclic AMP + Diphosphate (R00089, EC 4.6.1.1). Catalysed by adenylate cyclase: MZ182_05420; adenylate cyclase, class 1: MZ182_18625; adenylate cyclase, class 2: cyaB (MZ182_16590).
- 3',5'-Cyclic AMP => AMP. 3',5'-Cyclic AMP + H2O <=> AMP (R00191, EC 3.1.4.53). Catalysed by 3',5'-cyclic-AMP phosphodiesterase: cpdA (MZ182_03500).
- ATP => dATP. ATP + Formate <=> dATP + CO2 + H2O (R11634, EC 1.1.98.6). Catalysed by ribonucleoside-triphosphate reductase (formate): nrdD (MZ182_07565).
- GMP <=> Guanosine. ATP + Guanosine <=> ADP + GMP (R01228, EC 2.7.1.73). Catalysed by inosine kinase: MZ182_11520.
- Guanine => GMP. GMP + Diphosphate <=> Guanine + 5-Phospho-alpha-D-ribose 1-diphosphate (R01229, EC 2.4.2.8). Catalysed by hypoxanthine phosphoribosyltransferase: hpt.
- dGTP => dGMP. dGTP + H2O <=> dGMP + Diphosphate (R01855, EC 3.6.1.-). Catalysed by XTP/dITP diphosphohydrolase: rdgB (MZ182_14115).
- dGMP <=> Deoxyguanosine. dGMP + H2O <=> Deoxyguanosine + Orthophosphate (R01968, EC 3.1.3.5, 3.1.3.89). Catalysed by 5'-nucleotidase: MZ182_13960; 5'-nucleotidase: MZ182_07840; 5'/3'-nucleotidase: surE; 5'-deoxynucleotidase: yfbR; 5'-nucleotidase / UDP-sugar diphosphatase: ushA.
- dGMP <=> dGDP. ATP + dGMP <=> ADP + dGDP (R02090, EC 2.7.4.8). Catalysed by guanylate kinase: gmk.
- N6-Succino-2-amino-2'-deoxyadenylate => dZMP. N6-Succino-2-amino-2'-deoxyadenylate <=> dZMP + Fumarate (R12851, EC 4.3.2.2). Catalysed by adenylosuccinate lyase: purB.
- dZMP => dZDP. dZMP + ATP <=> dZDP + ADP (R12852, EC 2.7.4.8). Catalysed by guanylate kinase: gmk.
- dZDP => dZTP. dZDP + ATP <=> dZTP + ADP (R12853, EC 2.7.4.6). Catalysed by nucleoside-diphosphate kinase: ndk.
- Deoxyguanosine <=> Guanine. Deoxyguanosine + Orthophosphate <=> Guanine + 2-Deoxy-D-ribose 1-phosphate (R01969, EC 2.4.2.1). Catalysed by purine-nucleoside phosphorylase: deoD.
- dGTP => Deoxyguanosine. dGTP + H2O <=> Deoxyguanosine + Triphosphate (R01856, EC 3.1.5.1). Catalysed by dGTPase: MZ182_09495.
- GTP => GMP. GTP + H2O <=> GMP + Diphosphate (R00426, EC 3.6.1.9). Catalysed by nucleoside triphosphate diphosphatase: mazG.
- GTP => Guanosine 3'-diphosphate 5'-triphosphate. ATP + GTP <=> AMP + Guanosine 3'-diphosphate 5'-triphosphate (R00429, EC 2.7.6.5). Catalysed by GTP pyrophosphokinase: relA (MZ182_14525); GTP diphosphokinase / guanosine-3',5'-bis(diphosphate) 3'-diphosphatase: spoT (MZ182_18860).
- Guanosine 3'-diphosphate 5'-triphosphate <=> Guanosine 3',5'-bis(diphosphate). Guanosine 3'-diphosphate 5'-triphosphate + H2O <=> Guanosine 3',5'-bis(diphosphate) + Orthophosphate (R03409, EC 3.6.1.11, 3.6.1.40). Catalysed by exopolyphosphatase / guanosine-5'-triphosphate,3'-diphosphate pyrophosphatase: ppx (MZ182_08620), MZ182_18190.
- Guanosine 3',5'-bis(diphosphate) <=> GDP. Guanosine 3',5'-bis(diphosphate) + H2O <=> GDP + Diphosphate (R00336, EC 3.1.7.2). Catalysed by GTP diphosphokinase / guanosine-3',5'-bis(diphosphate) 3'-diphosphatase: spoT.
- GTP => 3',5'-Cyclic GMP. GTP <=> 3',5'-Cyclic GMP + Diphosphate (R00434, EC 4.6.1.1). Catalysed by adenylate cyclase: MZ182_05420; adenylate cyclase, class 1: MZ182_18625; adenylate cyclase, class 2: cyaB.
- GTP => dGTP. GTP + Formate <=> dGTP + CO2 + H2O (R11633, EC 1.1.98.6). Catalysed by ribonucleoside-triphosphate reductase (formate): nrdD.
- ITP => IDP. ITP + H2O <=> IDP + Orthophosphate (R00719, EC 3.6.1.73). Catalysed by inosine/xanthosine triphosphatase: yjjX (MZ182_03965).
- IDP <=> ITP. ATP + IDP <=> ADP + ITP (R00722, EC 2.7.4.6). Catalysed by nucleoside-diphosphate kinase: ndk.
- ITP => IMP. ITP + H2O <=> IMP + Diphosphate (R00720, EC 3.6.1.66). Catalysed by XTP/dITP diphosphohydrolase: rdgB; nucleoside triphosphate diphosphatase: mazG.
- ADP-ribose => D-Ribose 5-phosphate. ADP-ribose + H2O <=> AMP + D-Ribose 5-phosphate (R01054, EC 3.6.1.13, 3.6.1.-). Catalysed by ADP-ribose diphosphatase: nudF (MZ182_03490); ADP compounds hydrolase: nudE (MZ182_02060).
- alpha-D-Ribose 1-phosphate <=> D-Ribose 5-phosphate (R01057, EC 5.4.2.2, 5.4.2.7). Catalysed by phosphoglucomutase: pgm (MZ182_09555); phosphopentomutase: MZ182_14805.
- XTP => Xanthosine 5'-phosphate. XTP + H2O <=> Xanthosine 5'-phosphate + Diphosphate (R02720, EC 3.6.1.66). Catalysed by XTP/dITP diphosphohydrolase: rdgB.
- dIDP <=> dITP. ATP + dIDP <=> ADP + dITP (R03530, EC 2.7.4.6). Catalysed by nucleoside-diphosphate kinase: ndk.
- dITP => 2'-Deoxyinosine 5'-phosphate. dITP + H2O <=> 2'-Deoxyinosine 5'-phosphate + Diphosphate (R03531, EC 3.6.1.66). Catalysed by XTP/dITP diphosphohydrolase: rdgB.
- 2',3'-Cyclic AMP => 3'-AMP. 2',3'-Cyclic AMP + H2O <=> 3'-AMP (R03537, EC 3.1.4.16). Catalysed by 2',3'-cyclic-nucleotide 2'-phosphodiesterase / 3'-nucleotidase: MZ182_07950.
- 3'-AMP => Adenosine. 3'-AMP + H2O <=> Adenosine + Orthophosphate (R01562, EC 3.1.3.6). Catalysed by 2',3'-cyclic-nucleotide 2'-phosphodiesterase / 3'-nucleotidase: MZ182_07950; 5'/3'-nucleotidase: surE.
- 2',3'-Cyclic GMP => Guanosine 3'-phosphate. 2',3'-Cyclic GMP + H2O <=> Guanosine 3'-phosphate (R05135, EC 3.1.4.16). Catalysed by 2',3'-cyclic-nucleotide 2'-phosphodiesterase / 3'-nucleotidase: MZ182_07950.
- Guanosine 3'-phosphate => Guanosine. Guanosine 3'-phosphate + H2O <=> Guanosine + Orthophosphate (R02148, EC 3.1.3.6). Catalysed by 2',3'-cyclic-nucleotide 2'-phosphodiesterase / 3'-nucleotidase: MZ182_07950; 5'/3'-nucleotidase: surE.
- Sulfate => Adenylyl sulfate. ATP + Sulfate <=> Diphosphate + Adenylyl sulfate (R00529, EC 2.7.7.4). Catalysed by sulfate adenylyltransferase subunit 1: cysN (MZ182_16245); sulfate adenylyltransferase subunit 2: cysD (MZ182_16250).
- Adenylyl sulfate => 3'-Phosphoadenylyl sulfate. ATP + Adenylyl sulfate <=> ADP + 3'-Phosphoadenylyl sulfate (R00509, EC 2.7.1.25). Catalysed by adenylylsulfate kinase: cysC (MZ182_16235).

This pathway is Purine metabolism - Shewanella sp. JNE2.
KEGG pathway shej00230
Class: Metabolism > Nucleotide metabolism

Modules complete in this genome
- De novo purine biosynthesis, PRPP + glutamine => IMP (M00048)
- Adenine ribonucleotide biosynthesis, IMP => ADP,ATP (M00049)
- Guanine ribonucleotide biosynthesis, IMP => GDP,GTP (M00050)
- Deoxyribonucleotide biosynthesis, ADP/GDP/CDP/UDP => dATP/dGTP/dCTP/dUTP (M00053)
- PRPP biosynthesis, ribose-5P => PRPP (M00005)
